One subsystem of KBase model GCF_000317125.1, a genome-scale metabolic model of Chroococcidiopsis thermalis PCC 7203: 3 reactions and 3 genes.
The model file names no subsystems; reactions are grouped by the subsystem or pathway that their identifiers have in BiGG, VMH, KEGG or MetaCyc, so a group may be only a fragment of its pathway.

1. UDP-N-acetylmuramate:L-alanine ligase (ADP-forming), EC 6.3.2.8
   ATP + L-Alanine + UDP-MurNAc → ADP + Phosphate + H+ + UDP-N-acetylmuramoyl-L-alanine  (cytosol)
   Genes: CHRO_RS07615
   KEGG R03193

2. UDP-N-acetylmuramoyl-L-alanine:D-glutamate ligase(ADP-forming), EC 6.3.2.9
   ATP + D-Glutamate + UDP-N-acetylmuramoyl-L-alanine → ADP + Phosphate + H+ + UDP-N-acetylmuramoyl-L-alanyl-D-glutamate  (cytosol)
   Genes: CHRO_RS24070
   KEGG R02783

3. glutamate racemase, EC 5.1.1.3
   L-Glutamate ⇌ D-Glutamate  (cytosol)
   Genes: CHRO_RS03210
   KEGG R00260

Subsystem: D-Glutamine and D-glutamate metabolism